One subsystem of AGORA2 Comamonas testosteroni ATCC 11996, a genome-scale metabolic model of Comamonas testosteroni ATCC 11996, version 2.01: 6 reactions and 14 genes.

1. Sulfate adenyltransferase, EC 2.7.7.4
   ATP + GTP + H2O + sulfate => 5-adenylyl sulfate(2-) + GDP + phosphate + Diphosphate  (cytosol)
   Genes: (CTATCC11996_RS25205 or CTATCC11996_RS20980) and (CTATCC11996_RS20205 or CTATCC11996_RS20985)

2. sulfite reductase (NADPH2), EC 1.8.2.2
   3 H2O + Hydrogen sulfide + 3 NADP+ <=> 5 H+ + 3 NADPH + Sulfite  (cytosol)
   Genes: CTATCC11996_RS20965 and unknown gene

3. Taurine dioxygenase, EC 1.14.11.17
   2-Oxoglutarate + O2 + Taurine => Aminoacetaldehyde + CO2 + H+ + Sulfite + Succinate  (cytosol)
   Genes: CTATCC11996_RS06635 or CTATCC11996_RS00875 or CTATCC11996_RS22790 or CTATCC11996_RS13690

4. FMN-dependent monooxygenase taurine
   Reduced FMN + O2 + Taurine => Aminoacetaldehyde + FMN + H2O + H+ + Sulfite  (cytosol)
   Genes: CTATCC11996_RS23660 or CTATCC11996_RS20845

5. AMP,sulfite:thioredoxin-disulfide oxidoreductase(adenosine-5-phosphosulfate-forming), EC 1.8.4.10
   H2O + Phosphoadenosine phosphosulfate + Reduced thioredoxin => AMP + 2 H+ + phosphate + Sulfite + Oxidized thioredoxin  (cytosol)
   Genes: CTATCC11996_RS20975 and unknown gene

6. Thioredoxin reductase (EC 1.8.1.9)
   H+ + NADPH + Oxidized thioredoxin <=> NADP+ + Reduced thioredoxin  (cytosol)
   Genes: CTATCC11996_RS13175 or CTATCC11996_RS20995

Genes: CTATCC11996_RS20975, CTATCC11996_RS25205, CTATCC11996_RS20980, CTATCC11996_RS20205, CTATCC11996_RS20985, CTATCC11996_RS20965, CTATCC11996_RS06635, CTATCC11996_RS00875, CTATCC11996_RS22790, CTATCC11996_RS13690, CTATCC11996_RS23660, CTATCC11996_RS20845, CTATCC11996_RS13175, CTATCC11996_RS20995

Subsystem: Sulfur metabolism